Central Metabolism in an organism or community that the file does not name
Subsystem of GCF_022693435.1 (pascalaldo/bigg_models_data), a genome-scale metabolic model of an organism or community that the file does not name. It holds 5 reactions and 4 genes.
The model file names no subsystems; reactions are grouped by the subsystem or pathway that their identifiers have in BiGG, VMH, KEGG or MetaCyc, so a group may be only a fragment of its pathway.

1. 1,3-propanediol dehydrogenase, EC 1.1.1.202
   3-Hydroxypropanal + H+ + NADH <-> 1,3-Propanediol + NAD+  (cytosol)
   Genes: CLOINNGCF_022693435_16780

2. Inositol 2-dehydrogenase, EC 1.1.1.18
   Myo-Inositol + NAD+ -> 2-Inosose + H+ + NADH  (cytosol)
   Genes: CLOINNGCF_022693435_02700

3. 3-oxoacid CoA-transferase (Succinyl-CoA: acetoacetate), EC 2.8.3.5
   Acetoacetate + Succinyl-CoA <-> Acetoacetyl-CoA + Succinate  (cytosol)

4. Fumarate reductase / succinate dehydrogenase (irreversible) (periplasmic, membrane potential dissipating)
   2 H+ [periplasm] + Menaquinone 8 [cytosol] + Succinate [cytosol] -> Fumarate [cytosol] + 2 H+ [cytosol] + Menaquinol 8 [cytosol]
   Genes: CLOINNGCF_022693435_00945

5. Pyruvate,phosphate dikinase., EC 2.7.9.1
   ATP + Phosphate + Pyruvate -> AMP + H+ + Phosphoenolpyruvate + Diphosphate  (cytosol)
   Genes: CLOINNGCF_022693435_14455